Pantothenate and CoA biosynthesis in an organism or community that the file does not name
Subsystem of Model Exported from COBRA Toolbox (emilpaulitz/PCM), a genome-scale metabolic model of an organism or community that the file does not name. It holds 13 reactions and 6 genes.

- H2O, water + 3-Aminopropanal + NAD+ + 0.844693 prot_Q9S795 → NADH + H+, proton + beta-Alanine in the chloroplast. 3-aminopropanal:NAD+ oxidoreductase (EC 1.2.1.19, 1.2.1.3, 1.2.1.5), encoded by At1g74920. Imported from aragem model, gpr from Uniprot
- H2O, water + H+, proton + 3-Ureidopropionate + 0.44804 prot_standard → beta-Alanine + CO2, carbon dioxide + Ammonia in the chloroplast. 3-ureidopropanoate amidohydrolase (EC 3.5.1.6), no gene assigned. Evidence and GPR from Uniprot or BRENDA
- NADPH + H+, proton + Uracil + 8.13316 prot_Q9LVI9 → NADP+ + 5,6-Dihydrouracil in the chloroplast. 5,6-Dihydrouracil:NADP+ oxidoreductase (reversible) (EC 1.3.1.2), encoded by At3g17810.
- NADP+ + 5,6-Dihydrouracil + 32.5326 prot_Q9LVI9 → NADPH + H+, proton + Uracil in the chloroplast. 5,6-Dihydrouracil:NADP+ oxidoreductase (EC 1.3.1.2), encoded by At3g17810.
- NADPH + H+, proton + 2-Acetolactate + 10.5407 prot_G00806 → NADP+ + (R)-2,3-dihydroxy-3-methylbutanoate in the chloroplast. (R)-2,3-dihydroxy-3-methylbutanoate:NADP+ oxidoreductase (isomerizing) (reversible) (EC 1.1.1.86), encoded by ATBur_0_3G53580.
- NADP+ + (R)-2,3-dihydroxy-3-methylbutanoate + 3.27932 prot_G00806 → NADPH + H+, proton + 2-Acetolactate in the chloroplast. (R)-2,3-dihydroxy-3-methylbutanoate:NADP+ oxidoreductase (isomerizing) (EC 1.1.1.86), encoded by ATBur_0_3G53580.
- (R)-2,3-dihydroxy-3-methylbutanoate + 0.599089 prot_G00953 → H2O, water + 3-Methyl-2-oxobutanoate in the chloroplast. (R)-2,3-Dihydroxy-3-methylbutanoate hydro-lyase (EC 4.2.1.9), encoded by ATBur_0_3G33150.
- H2O, water + 3-Aminopropanal + NAD+ + 0.933783 prot_Q8W033 → NADH + H+, proton + beta-Alanine in the chloroplast. 3-aminopropanal:NAD+ oxidoreductase (EC 1.2.1.19, 1.2.1.3, 1.2.1.5), encoded by At4g34240. Imported from aragem model, gpr from Uniprot
- H2O, water + 5,6-Dihydrouracil + 0.44804 prot_standard → 3-Ureidopropionate in the chloroplast. 5,6-dihydrouracil amidohydrolase (EC 3.5.2.2), no gene assigned. Evidence and GPR from Uniprot or BRENDA
- 3-Ureidopropionate + 0.44804 prot_standard → H2O, water + 5,6-Dihydrouracil in the chloroplast. 5,6-dihydrouracil amidohydrolase (reversible) (EC 3.5.2.2), no gene assigned. Evidence and GPR from Uniprot or BRENDA
- H2O, water + 3-Methyl-2-oxobutanoate + 0.599089 prot_G00953 → (R)-2,3-dihydroxy-3-methylbutanoate in the chloroplast. (R)-2,3-Dihydroxy-3-methylbutanoate hydro-lyase (reversible) (EC 4.2.1.9), encoded by ATBur_0_3G33150.
- Glutamate + 3-Methyl-2-oxobutanoate + 0.0598707 prot_G00814 → alpha-Ketoglutarate, 2-Oxoglutarate + L-Valine in the chloroplast. L-Valine:2-oxoglutarate aminotransferase (reversible) (EC 2.6.1.42), encoded by ATBur_0_3G45090.
- alpha-Ketoglutarate, 2-Oxoglutarate + L-Valine + 0.0846951 prot_G00814 → Glutamate + 3-Methyl-2-oxobutanoate in the chloroplast. L-Valine:2-oxoglutarate aminotransferase (EC 2.6.1.42), encoded by ATBur_0_3G45090.

Genes: At1g74920, At4g34240, At3g17810, ATBur_0_3G45090, ATBur_0_3G53580, ATBur_0_3G33150